TCA cycle I (prokaryotic) in an organism or community that the file does not name
Subsystem of output_pathwaytools_LF82 (PaulineGHG/aucomana), a genome-scale metabolic model of an organism or community that the file does not name. It holds 10 reactions and 13 genes.

1. Fumarate hydratase class II
   (S)-malate <=> H2O + fumarate  (cytosol)
   Genes: (LF82_0777) or (LF82_0778) or (LF82_0776)

2. Succinate dehydrogenase hydrophobic membrane anchor
   an electron-transfer quinone + succinate <=> an electron-transfer quinol + fumarate  (cytosol)
   Genes: LF82_2100

3. Malate:quinone oxidoreductase
   an electron-transfer quinone + (S)-malate <=> an electron-transfer quinol + oxaloacetate  (cytosol)
   Genes: LF82_1386

4. Citrate synthase
   acetyl-CoA + H2O + oxaloacetate => citrate + CoA + H+  (cytosol)
   Genes: LF82_0875

5. aconitate hydratase 2
   citrate <=> cis-aconitate + H2O  (cytosol)
   Genes: (LF82_0018) or (LF82_0019)

6. cis-aconitate hydratase
   cis-aconitate + H2O <=> D-threo-isocitrate  (cytosol)
   Genes: (LF82_0018) or (LF82_0019)

7. Isocitrate dehydrogenase [NadP]
   D-threo-isocitrate + NADP+ <=> 2-oxoglutarate + CO2 + NADPH  (cytosol)
   Genes: LF82_1086

8. 2-oxoglutarate dehydrogenase complex
   2-oxoglutarate + CoA + NAD+ => succinyl-CoA + CO2 + NADH  (cytosol)
   Genes: (LF82_2195) or (LF82_727)

9. Succinyl-CoA ligase [adP-forming] subunit alpha
   succinate + CoA + ATP <=> succinyl-CoA + ADP + phosphate  (cytosol)
   Genes: LF82_2198

10. Malate dehydrogenase
   (S)-malate + NAD+ <=> oxaloacetate + NADH + H+  (cytosol)
   Genes: LF82_1284